A KEGG organism pathway
Organism: Peribacillus sp. JNUCC41 (Prokaryotes > Bacteria > Bacilli > Peribacillus)
The steps and any description are KEGG's general ones. This genome's genes are matched to them by orthology.
Only part of this genome's gene assignments is listed here.

## Genes
* secA (JNUCC41_07590): preprotein translocase subunit SecA [K03070; EC 7.4.2.8]
* secA (JNUCC41_07795): preprotein translocase subunit SecA [K03070; EC 7.4.2.8]
* secE (JNUCC41_09590): preprotein translocase subunit SecE [K03073]
* secG (JNUCC41_07320): preprotein translocase subunit SecG [K03075]
* secY (JNUCC41_09765): preprotein translocase subunit SecY [K03076]
* ffh (JNUCC41_16850): signal recognition particle subunit SRP54 [K03106; EC 3.6.5.4]
* ftsY (JNUCC41_16835): fused signal recognition particle receptor [K03110]
* tatC (JNUCC41_19585): sec-independent protein translocase protein TatC [K03118]
* tatC (JNUCC41_24070): sec-independent protein translocase protein TatC [K03118]
* yajC (JNUCC41_00660): preprotein translocase subunit YajC [K03210]
* yidC (JNUCC41_08950): YidC/Oxa1 family membrane protein insertase [K03217]
* yidC (JNUCC41_15740): YidC/Oxa1 family membrane protein insertase [K03217]
* secDF (JNUCC41_00635): SecD/SecF fusion protein [K12257]

The pathway described above: Bacterial secretion system - Peribacillus sp. JNUCC41
KEGG pathway perj03070
Class: Environmental Information Processing > Membrane transport
